One subsystem of Path2Models BMID000000142400, a genome-scale metabolic model of Enterococcus casseliflavus EC20: 11 reactions and 10 genes.
The model assigns no subsystems; reactions are grouped by the KEGG pathway of their KEGG reaction, so a group may be only a fragment of its pathway. Arrows are two-way because the pipeline did not curate directions.

reaction | equation | compartment | EC | gene rule | PMID
acetyl-CoA:acetoacetyl-CoA C-acetyltransferase (thioester-hydrolysing, carboxymethyl-forming) | H(+) + CoA + (3S)-3-hydroxy-3-methylglutaryl-CoA(5-) <=> acetoacetyl-CoA(4-) + H2O + acetyl-CoA(4-) | intracellular | 2.3.3.10, 4.1.3.5 | ECBG_01794 | -
L-Isoleucine:oxygen oxidoreductase (deaminating) | H2O + L-isoleucine zwitterion + dioxygen <=> NH4(+) + hydrogen peroxide + (S)-3-methyl-2-oxovalerate | intracellular | 1.4.3.2 | ECBG_02042 | -
L-Isoleucine:2-oxoglutarate aminotransferase | 2-oxoglutarate + L-isoleucine zwitterion <=> (S)-3-methyl-2-oxovalerate + L-glutamate | intracellular | 2.6.1.42, 2.6.1.67 | ECBG_02042 | -
R07603 | 2 H(+) + (S)-3-methyl-2-oxovalerate + Thiamine diphosphate <=> CO(2) + 2-Methyl-1-hydroxybutyl-TPP | intracellular | 1.2.4.4 | ECBG_02161 | -
R07604 | H(+) + [Dihydrolipoyllysine-residue (2-methylpropanoyl)transferase] S-(2-methylbutanoyl)dihydrolipoyllysine + Thiamine diphosphate <=> 2-Methyl-1-hydroxybutyl-TPP + Enzyme N6-(lipoyl)lysine | intracellular | 1.2.4.4 | ECBG_02161 | -
enzyme N6-(dihydrolipoyl)lysine:NAD+ oxidoreductase | H(+) + NADH(2-) + Enzyme N6-(lipoyl)lysine <=> dihydrolipoylprotein + NAD(+) | intracellular | 1.8.1.4 | ECBG_02161 or ECBG_02158 or ECBG_02159 or ECBG_02160 or ECBG_02479 or ECBG_02480 or ECBG_02481 | -
(S)-2-methylbutanoyl-CoA:enzyme N6-(dihydrolipoyl)lysine S-(2-methylbutanoyl)transferase | dihydrolipoylprotein + 2-methylbutanoyl-CoA <=> CoA + [Dihydrolipoyllysine-residue (2-methylpropanoyl)transferase] S-(2-methylbutanoyl)dihydrolipoyllysine | intracellular | 2.3.1.168 | ECBG_02161 | -
L-leucine:NAD+ oxidoreductase (deaminating) | H(+) + NADH(2-) + NH4(+) + 4-methyl-2-oxopentanoate <=> L-leucine zwitterion + H2O + NAD(+) | intracellular | 1.4.1.9 | ECBG_02042 | -
L-Leucine:2-oxoglutarate aminotransferase | 4-methyl-2-oxopentanoate + L-glutamate <=> L-leucine zwitterion + 2-oxoglutarate | intracellular | 2.6.1.42, 2.6.1.6, 2.6.1.67 | ECBG_02042 | -
L-Valine:2-oxoglutarate aminotransferase | 3-methyl-2-oxobutanoate + L-glutamate <=> L-valine zwitterion + 2-oxoglutarate | intracellular | 2.6.1.42, 2.6.1.6 | ECBG_02042 or ECBG_02121 | -
L-Valine:NAD+ oxidoreductase(deaminating) | H(+) + NADH(2-) + NH4(+) + 3-methyl-2-oxobutanoate <=> L-valine zwitterion + H2O + NAD(+) | intracellular | 1.4.1.23, 1.4.1.9 | ECBG_02042 or ECBG_02121 | -

Genes: ECBG_02161, ECBG_02158, ECBG_02159, ECBG_02160, ECBG_02479, ECBG_02480, ECBG_02481, ECBG_01794, ECBG_02042, ECBG_02121

Subsystem: Valine, leucine and isoleucine degradation